One subsystem of SRR9206405.asm1 (Gibbons-Lab/2021_microbiome_course_data), a genome-scale metabolic model of an organism or community that the file does not name: 3 reactions and 2 genes.
The model file names no subsystems; reactions are grouped by the subsystem or pathway that their identifiers have in BiGG, VMH, KEGG or MetaCyc, so a group may be only a fragment of its pathway.

reaction | equation | compartment | EC | gene rule | PMID
Anthranilate synthase 2 | Chorismate + Ammonium -> Anthranilate + H2O + H+ + Pyruvate | cytosol | 4.1.3.27 | k141_53_17 or k141_53_18 or (k141_53_17 and k141_53_18) | -
QSDH | Pyrroloquinoline-quinone + Shikimate <-> 3-Dehydroshikimate + Reduced pyrroloquinoline-quinone | cytosol | - | - | -
SKDH_1 | 3-Dehydroshikimate + H+ + NADH -> NAD+ + Shikimate | cytosol | - | - | -

Genes: k141_53_17, k141_53_18

Subsystem: Phenylalanine, tyrosine and tryptophan biosynthesis